AGORA2 Escherichia coli MS 116 1: Flavonoid, isoflavonoid, and polyphenol metabolism
Organism: Escherichia coli MS 116 1
21 reactions and 19 genes.

1. S-Adenosyl-L-methionine:zymosterol C-methyltransferase (AMZMT)
   S-Adenosyl-L-methionine + zymosterol <=> S-Adenosyl-L-homocysteine + Fecosterol + H+  (cytosol)
   Genes: WP_000816232.1 or HMPREF9541_RS05770

2. S-Adenosyl-L-methionine: Cycloartenol Methyltransferase (CARTNLMT)
   S-Adenosyl-L-methionine + Cycloartenol <=> 24-Methylenecycloartanol + S-Adenosyl-L-homocysteine + H+  (cytosol)
   Genes: HMPREF9541_RS05770 or WP_000816232.1

3. S-adenosyl-L-methionine:16-methoxy-2,3-dihydro-3-hydroxytabersonine N-methyltransferase (MDHHTMT)
   16-Methoxy-2,3-dihydro-3-hydroxytabersonine + S-Adenosyl-L-methionine <=> S-Adenosyl-L-homocysteine + Deacetoxyvindoline + H+  (cytosol)
   Genes: WP_000805497.1 or HMPREF9541_RS08620

4. S-Adenosyl-L-methionine:5,7,4-trihydroxyflavone 4-O-methyltransferase (SMTHFMT)
   S-Adenosyl-L-methionine + Apigenin <=> Acacetin + S-Adenosyl-L-homocysteine + H+  (cytosol)
   Genes: HMPREF9541_RS03010 or WP_000098896.1

5. hydroxycinnamoyl-CoA:anthocyanidin 3,5-diglucoside 5-O-glucoside-6-O-hydroxycinnamoyltransferase (HCCOAHCLT)
   Caffeoyl-CoA + Pelargonidin 3,5-di-beta-D-glucoside <=> CoA + H+ + Pelargonidin 3-glucoside 5-caffeoylglucoside  (cytosol)
   Genes: HMPREF9541_RS05475

6. hydroxycinnamoyl-CoA:anthocyanidin 3,5-diglucoside 5-O-glucoside-6-O-hydroxycinnamoyltransferase (HCCOAHCMLT)
   Caffeoyl-CoA + Delphinidin 3,5-diglucoside <=> CoA + Delphinidin 3-glucoside 5-caffoyl-glucoside + H+  (cytosol)
   Genes: HMPREF9541_RS05475

7. hydroxycinnamoyl-CoA:anthocyanidin 3,5-diglucoside 5-O-glucoside-6-O-hydroxycinnamoyltransferase (HCCOAHCT)
   4-coumaroyl-CoA(4-) + Pelargonidin 3,5-di-beta-D-glucoside <=> Pelargonidin 3-O-beta-D-glucoside 5-O-(6-coumaroyl-beta-D-glucoside) + CoA  (cytosol)
   Genes: HMPREF9541_RS05475

8. hydroxycinnamoyl-CoA:anthocyanidin 3,5-diglucoside 5-O-glucoside-6-O-hydroxycinnamoyltransferase (HCLCOAHCT)
   4-coumaroyl-CoA(4-) + Delphinidin 3,5-diglucoside <=> Delphinidin 3-O-beta-D-glucoside 5-O-(6-coumaroyl-beta-D-glucoside) + CoA  (cytosol)
   Genes: HMPREF9541_RS05475

9. hydroxycinnamoyl-CoA:anthocyanidin 3,5-diglucoside 5-O-glucoside-6-O-hydroxycinnamoyltransferase (HCMLCOAHCLT)
   Caffeoyl-CoA + Cyanin <=> Cyanidin 3-glucoside 5-caffeoylglucoside + CoA + H+  (cytosol)
   Genes: HMPREF9541_RS05475

10. hydroxycinnamoyl-CoA:anthocyanidin 3,5-diglucoside 5-O-glucoside-6-O-hydroxycinnamoyltransferase (HCMLCOAHCT)
   4-coumaroyl-CoA(4-) + Cyanin <=> Cyanidin 3-O-beta-D-glucoside 5-O-(6-coumaroyl-beta-D-glucoside) + CoA  (cytosol)
   Genes: HMPREF9541_RS05475

11. Kievitone-hydrate hydro-lyase (KVTNHHL)
   Kievitone hydrate <=> H2O + Kievitone  (cytosol)
   Genes: HMPREF9541_RS14395

12. 4-Methylumbelliferyl-acetate acylhydrolase (MBFRLAAH)
   4-Methylumbelliferyl acetate + H2O <=> Acetate + H+ + Hymecromone  (cytosol)
   Genes: WP_000801813.1 or HMPREF9541_RS16285

13. Malonyl-CoA:anthranilate N-malonyltransferase (MCOAMT)
   anthranilate + Malonyl-CoA <=> CoA + N-Malonylanthranilate  (cytosol)
   Genes: WP_001186650.1 or HMPREF9541_RS08780

14. (R)-mandelate:NAD+ 2-oxidoreductase (MNDLTOR)
   NAD+ + (R)-Mandelate <=> Benzoylformate + H+ + NADH  (cytosol)
   Genes: HMPREF9541_RS20350 or WP_000799956.1

15. quercetin:oxygen 2,3-oxidoreductase (decyclizing) (QRCTNOR)
   O2 + Quercetin <=> 2-Protocatechoylphloroglucinolcarboxylate + carbon monoxide  (cytosol)
   Genes: WP_000639811.1

16. (R)-(+)-Citronellal:NAD+ Oxidoreductase (RCTRNLOR)
   H2O + NAD+ + (R)-(+)-Citronellal <=> Citronellate + 2 H+ + NADH  (cytosol)
   Genes: WP_000799956.1 or HMPREF9541_RS20350

17. (S)-(-)-Citronellal:NAD+ Oxidoreductase (SCTRNLOR)
   H2O + NAD+ + (S)-3,7-Dimethyloct-6-enal <=> Citronellate + 2 H+ + NADH  (cytosol)
   Genes: WP_000799956.1 or HMPREF9541_RS20350

18. thiomorpholine-3-carboxylate:NADP+ 5,6-oxidoreductase (TMCOR)
   NADP+ + Thiomorpholine 3-carboxylate <=> 3,4-Dehydrothiomorpholine-3-carboxylate + H+ + NADPH  (cytosol)
   Genes: HMPREF9541_RS09230 or WP_001028083.1

19. thiomorpholine-3-carboxylate:NAD+ 5,6-oxidoreductase (TMRPNCOR)
   NAD+ + Thiomorpholine 3-carboxylate <=> 3,4-Dehydrothiomorpholine-3-carboxylate + H+ + NADH  (cytosol)
   Genes: HMPREF9541_RS09230 or WP_001028083.1

20. violaxanthin-neoxanthin isomerase (epoxide-opening) (VXNTHNNI)
   Violaxanthin <=> Neoxanthin  (cytosol)
   Genes: HMPREF9541_RS17675 or HMPREF9541_RS18920

21. violaxanthin-neoxanthin isomerase (epoxide-opening) (VXTHNNXI)
   9-cis-Neoxanthin <=> 9-cis-Violaxanthin  (cytosol)
   Genes: HMPREF9541_RS17675 or HMPREF9541_RS18920

Genes: WP_000816232.1, HMPREF9541_RS05770, HMPREF9541_RS05475, HMPREF9541_RS14395, WP_000801813.1, HMPREF9541_RS16285, WP_001186650.1, HMPREF9541_RS08780, WP_000805497.1, HMPREF9541_RS08620, HMPREF9541_RS20350, WP_000799956.1, WP_000639811.1, HMPREF9541_RS03010, WP_000098896.1, HMPREF9541_RS09230, WP_001028083.1, HMPREF9541_RS17675, HMPREF9541_RS18920